De Novo Triacylglycerol Biosynthesis TG(i-21:0/15:0/i-12:0) (SMP0107631, PW108672)

Organism: Rattus norvegicus
Category: Metabolic

Summary
A triglyceride (TG, triacylglycerol, TAG, or triacylglyceride) is an ester derived from glycerol and three fatty acids. Triglycerides are the main constituents of body fat in humans and other animals, as well as vegetable fat. They are also present in the blood to enable the bidirectional transference of adipose fat and blood glucose from the liver, and are a major component of human skin oils (Wikipedia). De novo biosynthesis of triglycerides is also known as the phosphatidic acid pathway, and it is mainly associated with the liver and adipose tissue. All membrane-localized enzymes are coloured dark green in the image. First, dihydroxyacetone phosphate (or glycerone phosphate) from glycolysis is used by the cytosolic enzyme glycerol-3-phosphate dehydrogenase [NAD(+)] to synthesize sn-glycerol 3-phosphate. Second, the mitochondrial outer membrane enzyme glycerol-3-phosphate acyltransferase esterifies an acyl-group to the sn-1 position of sn-glycerol 3-phosphate to form 1-acyl-sn-glycerol 3-phosphate (lysophosphatidic acid or LPA). The next three steps are localized to the endoplasmic reticulum membrane. The enzyme 1-acyl-sn-glycerol-3-phosphate acyltransferase converts LPA into phosphatidic acid (1,2-diacyl-sn-glycerol 3-phosphate) by esterifying an acyl-group to the sn-2 position of the glycerol backbone. Next, magnesium-dependent phosphatidate phosphatase catalyzes the conversion of phosphatidic acid into diacylglycerol. Last, the enzyme diacylglycerol O-acyltransferase synthesizes triacylglycerol from diacylglycerol and a fatty acyl-CoA.

Reactions
1. NADH + Dihydroxyacetone phosphate + Hydrogen Ion => NAD + Glycerol 3-phosphate; catalysed by Glycerol-3-phosphate dehydrogenase [NAD(+)], cytoplasmic (Gpd1l)
2. Isoheneicosanoyl-CoA + Glycerol 3-phosphate => Coenzyme A + LPA(i-21:0/0:0); catalysed by Glycerol-3-phosphate acyltransferase 2, mitochondrial (Gpat2)
3. Transport: LPA(i-21:0/0:0) [Mitochondrial Outer Membrane] => LPA(i-21:0/0:0) [Endoplasmic Reticulum Membrane]
4. LPA(i-21:0/0:0) + Pentadecanoyl-CoA => Coenzyme A + PA(i-21:0/15:0); catalysed by 1-acylglycerol-3-phosphate O-acyltransferase 1
5. Water + PA(i-21:0/15:0) => DG(i-21:0/15:0/0:0) + Phosphate; catalysed by Lipin 2
6. DG(i-21:0/15:0/0:0) + Isododecanoyl-CoA => Coenzyme A + TG(i-21:0/15:0/i-12:0); catalysed by Diacylglycerol O-acyltransferase (Dgat1)

Linked pathways
Glycolysis via Dihydroxyacetone phosphate

Proteins
Glycerol-3-phosphate dehydrogenase [NAD(+)] (Gpd1l, D3ZAP9); Glycerol-3-phosphate acyltransferase 2, mitochondrial (Gpat2, D3ZI76); 1-acylglycerol-3-phosphate O-acyltransferase 1; Lipin 2; Diacylglycerol O-acyltransferase 1 (Dgat1, Q9ERM3)

Metabolites
Coenzyme A; DG(i-21:0/15:0/0:0); Dihydroxyacetone phosphate; Glycerol 3-phosphate; Hydrogen Ion; Isododecanoyl-CoA; Isoheneicosanoyl-CoA; LPA(i-21:0/0:0); NAD; NADH; PA(i-21:0/15:0); Pentadecanoyl-CoA; Phosphate; TG(i-21:0/15:0/i-12:0); Water